Glycerophospholipid metabolism in Lacticaseibacillus camelliae DSM 22697 = JCM 13995
Subsystem of Lactobacillus camelliae DSM 22697 = JCM 13995 (Tjmoutinho/Lactobacillus), a genome-scale metabolic model of Lacticaseibacillus camelliae DSM 22697 = JCM 13995. It holds 7 reactions and 5 genes.
The model file names no subsystems; reactions are grouped by the subsystem or pathway that their identifiers have in BiGG, VMH, KEGG or MetaCyc, so a group may be only a fragment of its pathway.

reaction | equation | compartment | EC | gene rule | PMID
ethanolamine ammonia-lyase (acetaldehyde-forming) | Aminoethanol → NH3 + Acetaldehyde | cytosol | 4.3.1.7 | 1423730_._3_._peg_._1505 | -
sn-Glycerol-3-phosphate:NADP+ 2-oxidoreductase | NADP + Glycerol-3-phosphate ⇌ NADPH + H+ + Glycerone-phosphate | cytosol | 1.1.1.94 | 1423730_._3_._peg_._375 or 1423730_._3_._peg_._375 | -
sn-Glycerol-3-phosphate:NAD+ 2-oxidoreductase | NAD + Glycerol-3-phosphate ⇌ NADH + H+ + Glycerone-phosphate | cytosol | 1.1.1.8, 1.1.1.94 | 1423730_._3_._peg_._375 or 1423730_._3_._peg_._375 | -
Acyl-CoA:glycerone-phosphate O-acyltransferase | Glycerone-phosphate + Acyl-CoA ⇌ CoA + Acylglycerone phosphate | cytosol | 2.3.1.42 | 1423730_._3_._peg_._2999 | -
CTP:ethanolamine-phosphate cytidylyltransferase | CTP + Phosphoethanolamine ⇌ PPi + CDPethanolamine | cytosol | 2.7.7.14 | 1423730_._3_._peg_._3284 | -
ATP:choline phosphotransferase | ATP + Choline ⇌ ADP + H+ + Phosphocholine | cytosol | 2.7.1.32 | 1423730_._3_._peg_._1032 | -
CTP:sn-glycerol-3-phosphate cytidylyltransferase | CTP + Glycerol-3-phosphate → PPi + CDPglycerol | cytosol | 2.7.7.39 | - | -